Gut microbiome atlas model msp_0031: Ubiquinone and other terpenoid-quinone biosynthesis
Organism: Bacteroides stercoris (metagenomic species pangenome msp_0031)
19 reactions.
The model file names no subsystems; reactions are grouped by the subsystem or pathway that their identifiers have in BiGG, VMH, KEGG or MetaCyc, so a group may be only a fragment of its pathway.

- 2-Oxoglutarate + L-Tyrosine <-> L-Glutamate + p-hydroxyphenylpyruvate in the cytosol. L-Tyrosine:2-oxoglutarate aminotransferase (EC 2.6.1.1, 2.6.1.1, 2.6.1.9, 2.6.1.5, 2.6.1.57, 2.6.1.9), no gene assigned.
- Chorismate <-> Isochorismate in the cytosol. Chorismate hydroxymutase (EC 5.4.4.2, 5.4.99.6), no gene assigned.
- 2-Oxoglutarate + H+ + Isochorismate -> CO2 + 2-Succinyl-5-enolpyruvyl-6-hydroxy-3-cyclohexene-1-carboxylate in the cytosol. 2-succinyl-5-enolpyruvyl-6-hydroxy-3-cyclohexene-1-carboxylate (EC 2.2.1.9), no gene assigned.
- 2-Succinyl-5-enolpyruvyl-6-hydroxy-3-cyclohexene-1-carboxylate -> Pyruvate + SHCHC in the cytosol. 2-succinyl-6-hydroxy-2,4-cyclohexadiene-1-carboxylate synthase (EC 4.2.99.20), no gene assigned.
- SHCHC -> H2O + Succinylbenzoate in the cytosol. O-succinylbenzoate-CoA synthase (EC 4.2.1.-, 4.2.1.113), no gene assigned.
- ATP + CoA + H+ + Succinylbenzoate -> PPi + AMP + Succinylbenzoyl-CoA in the cytosol. O-Succinylbenzoate:CoA ligase (AMP-forming) (EC 6.2.1.26), no gene assigned.
- H+ + Succinylbenzoyl-CoA -> H2O + 1,4-Dihydroxy-2-naphthoyl-CoA in the cytosol. rxn05024 (EC 4.1.3.36), no gene assigned.
- H2O + 1,4-Dihydroxy-2-naphthoyl-CoA -> CoA + H+ + 1-4-Dihydroxy-2-naphthoate in the cytosol. rxn05023 (EC 3.1.2.-), no gene assigned.
- 1-4-Dihydroxy-2-naphthoate + Phytyl diphosphate -> CO2 + PPi + H+ + Demethylphylloquinone in the cytosol. rxn04673 (EC 2.5.1.-), no gene assigned.
- S-Adenosyl-L-methionine + Demethylphylloquinone -> S-Adenosyl-homocysteine + H+ + Vitamin K1 in the cytosol. rxn04674 (EC 2.1.1.-), no gene assigned.
- S-Adenosyl-L-methionine + 3-Demethylubiquinone-9 <-> S-Adenosyl-homocysteine + Ubiquinone-9 in the cytosol. S-adenosyl-L-methionine:2-nonaprenyl-3-methyl-5-hydroxy-6-methoxy- (EC 2.1.1.64), no gene assigned.
- S-Adenosyl-L-methionine + 2-Octaprenyl-3-methyl-5-hydroxy-6-methoxy-1,4-benzoquinone <-> S-Adenosyl-homocysteine + Ubiquinone-8 in the cytosol. 3-demethylubiquinone-9 3-o-methyltransferase (EC 2.1.1.64), no gene assigned.
- S-Adenosyl-L-methionine + 2-Hexaprenyl-3-methyl-5-hydroxy-6-methoxy-1,4-benzoquinone <-> S-Adenosyl-homocysteine + H+ + Ubiquinone-6 in the cytosol. 2-hexaprenyl-3-methyl-5-hydroxy-6-methoxy-1,4-benzoquinone methyltransferase, mitochondrial (EC 2.1.1.114), no gene assigned.
- S-Adenosyl-L-methionine + 3-Polyprenylcatechol <-> S-Adenosyl-homocysteine + 2-Polyprenyl-6-methoxyphenol in the cytosol. S-adenosyl-L-methionine:3-polyprenylcatechol 1-O-methyltransferase (EC 2.1.1.-), no gene assigned.
- S-Adenosyl-L-methionine + 3-Polyprenyl-4,5-dihydroxybenzoate <-> S-Adenosyl-homocysteine + 3-Polyprenyl-4-hydroxy-5-methoxybenzoate in the cytosol. S-adenosyl-L-methionine:3-Polyprenyl-4,5-dihydroxylate5-O-methyltransferase (EC 2.1.1.114), no gene assigned.
- S-Adenosyl-L-methionine + 3-Hexaprenyl-4,5-dihydroxybenzoate -> S-Adenosyl-homocysteine + H+ + 3-Hexaprenyl-4-hydroxy-5-methoxybenzoate in the cytosol. S-adenosyl-L-methionine:3-hexaprenyl-4,5-dihydroxylate (EC 2.1.1.114), no gene assigned.
- S-Adenosyl-L-methionine + 2-Octaprenyl-6-hydroxyphenol -> S-Adenosyl-homocysteine + H+ + 2-Octaprenyl-6-methoxyphenol in the cytosol. 2-octaprenyl-6-hydroxyphenol methylase (EC 2.1.1.64), no gene assigned.
- S-Adenosyl-L-methionine + 2-Octaprenyl-6-methoxy-1,4-benzoquinone -> S-Adenosyl-homocysteine + H+ + 2-Octaprenyl-3-methyl-6-methoxy-1,4-benzoquinone in the cytosol. rxn03397 (EC 2.1.1.-), no gene assigned.
- S-Adenosyl-L-methionine + H+ + 2dmmq7 -> S-Adenosyl-homocysteine + mql7 in the cytosol. s-adenosylmethione:2-demethylmenaquinol methyltransferase (EC 2.1.1.-), no gene assigned.